Toluene degradation in Inquilinus limosus DSM 16000
Subsystem of 1122125.13 (emmamglass/ProbioticsAndWomensHealth), a genome-scale metabolic model of Inquilinus limosus DSM 16000. It holds 7 reactions and 18 genes.
The model file names no subsystems; reactions are grouped by the subsystem or pathway that their identifiers have in BiGG, VMH, KEGG or MetaCyc, so a group may be only a fragment of its pathway.
The model names genes by KEGG entries, such as tra:Trad_0582. These are probably homologs, not this organism's own genes.

1. Dienelactone Hydrolase (rxn16084_c), EC 3.1.1.45
   2-Chloro-5-methyl-cis-dienelactone + H2O <-> 2-Chloro-5-methylmaleylacetate + H+  (cytosol)
   Genes: tra:Trad_0582 or llu:AKJ09_01258 or hdt:HYPDE_37703 or metd:C0214_10390 or bbt:BBta_7175 or bop:AXW83_05005 or ruk:A4V00_10290 or acu:Atc_0981 or pig:EGT29_03100 or hne:HNE_0527 or bro:BRAD285_3248 or shum:STHU_53310 or xba:C7S18_18470

2. Dienelactone Hydrolase (rxn16082_c), EC 3.1.1.45
   3-Chloro-2-methylmaleylacetate + H+ -> 3-Chloro-2-methyldienelactone + H2O  (cytosol)
   Genes: tra:Trad_0582 or llu:AKJ09_01258 or hdt:HYPDE_37703 or metd:C0214_10390 or bbt:BBta_7175 or bop:AXW83_05005 or ruk:A4V00_10290 or acu:Atc_0981 or pig:EGT29_03100 or hne:HNE_0527 or bro:BRAD285_3248 or shum:STHU_53310 or xba:C7S18_18470

3. 4-Methylcatechol:oxygen 1,2-oxidoreductase(decyclizing) (rxn03611_c), EC 1.13.11.1
   O2 + 4-Methylcatechol -> 3-Methyl-cis,cis-muconate + 2 H+  (cytosol)
   Genes: chk:D4L85_24190 or rgi:RGI145_20860

4. muconate cycloisomerase (rxn16091_c), EC 5.5.1.1
   H+ + 3-Methyl-cis,cis-muconate <-> 3-Methylmuconolactone  (cytosol)
   Genes: rmuc:FOB66_02990 or svc:STVA_06510

5. 4-Methylmuconolactone lyase (decyclizing) (rxn03612_c), EC 5.5.1.1, 5.5.1.7
   4-Methylmuconolactone -> H+ + 3-Methyl-cis,cis-muconate  (cytosol)
   Genes: rmuc:FOB66_02990 or svc:STVA_06510

6. toluene, ferredoxin:oxygen oxidoreductase (rxn11959_c), EC 1.14.13.-, 1.14.15.-
   Phenylcarbinol + H2O + Oxidizedferredoxin <-> Toluol + O2 + 2 H+ + Reducedferredoxin  (cytosol)
   Genes: azr:CJ010_11510

7. Toluene,Nadph:Oxogen Oxidoreductase (3-Hydroxylating) (rxn02541_c), EC 1.14.13.-
   NADPH + O2 + H+ + Toluol -> m-Cresol + H2O + NADP  (cytosol)
   Genes: azr:CJ010_11510

Genes: tra:Trad_0582, llu:AKJ09_01258, hdt:HYPDE_37703, metd:C0214_10390, bbt:BBta_7175, bop:AXW83_05005, ruk:A4V00_10290, acu:Atc_0981, pig:EGT29_03100, hne:HNE_0527, bro:BRAD285_3248, shum:STHU_53310, xba:C7S18_18470, chk:D4L85_24190, rgi:RGI145_20860, rmuc:FOB66_02990, svc:STVA_06510, azr:CJ010_11510